One subsystem of AGORA 1.03 Staphylococcus warneri SG1, a genome-scale metabolic model of Staphylococcus warneri SG1: 76 reactions and 36 genes.

1. R07384
   CMP + 2 proton + Plasmenylethanolamine ⇌ 1-Alkenyl-2-acylglycerol + CDP-ethanolamine(1-)  (cytosol)
   Genes: g.31042.CDS.1332

2. CDP-glycerol polyglycerophosphate glycerophosphotransferase
   N-Acetyl-beta-D-mannosaminyl-1,4-N-acetyl-D- glucosaminyldiphosphoundecaprenol + 45 CDPglycerol ⇌ 45 CMP + 45 proton + Prenol-45n teichoic acid  (cytosol)
   Genes: unknown gene and (g.31042.CDS.2139 or g.31042.CDS.163)

3. D-alanine-polyphosphoribitol ligase
   45 D-alanine + 45 ATP + Prenol-45n teichoic acid → 45 AMP + 45 Water + 45 Diphosphate + Prenol-45n teichoic acid-alanine substituted  (cytosol)
   Genes: g.31042.CDS.1459 and g.31042.CDS.1036 and g.31042.CDS.1309 and g.31042.CDS.1907

4. Teichoic acid D-alanine substituted export
   Peptidoglycan polymer (n-1 subunits) + Prenol-45n teichoic acid-alanine substituted ⇌ glycerol teichoic acid (n=45), linked, D-ala substituted + Undecaprenyl phosphate  (cytosol)
   Genes: (g.31042.CDS.2348 or g.31042.CDS.97) and (g.31042.CDS.1962 or g.31042.CDS.365 or g.31042.CDS.2057)

5. UDP-N-acetylglucosamine:undecaprenylphosphate N-acetylglucosamine -1-phosphate transferase
   UDP-N-acetyl-alpha-D-glucosamine(2-) + Undecaprenyl phosphate → UMP + Undecaprenyl diphospho N-acetyl-glucosamine  (cytosol)
   Genes: g.31042.CDS.1033

6. Minor teichoic acid synthesis (n=30)
   Water + 30 UDP-N-acetyl-D-galactosamine(2-) + 30 UDPglucose ⇌ minor teichoic acid (acetylgalactosamine glucose phosphate, n=30) + 30 UDP + 30 UMP  (cytosol)
   Genes: unknown gene

7. phospho-N-acetylmuramoyl-pentapeptide-transferase (gamma-glutamate), EC 2.7.8.13
   UDP-N-acetylmuramoyl-L-alanyl-gamma-D-glutamyl-L-lysyl-D-alanyl-D-alanine + Undecaprenyl phosphate → Undecaprenyl-diphospho-N-acetylmuramoyl-L-alanyl-gamma-D-glutamyl-L-lysyl-D-alanyl-D-alanine + UMP  (cytosol)
   Genes: g.31042.CDS.1332

8. UDP-N-acetylglucosamine-N-acetylmuramyl-(pentapeptide)pyrophosphoryl-undecaprenol N-acetylglucosamine transferase, EC 2.4.1.227
   Undecaprenyl-diphospho-N-acetylmuramoyl-L-alanyl-gamma-D-glutamyl-L-lysyl-D-alanyl-D-alanine + UDP-N-acetyl-alpha-D-glucosamine(2-) → proton + Undecaprenyl-diphospho-N-acetylmuramoyl-(N-acetylglucosamine)-L-alanyl-gamma-D-glutamyl-L-lysyl-D-alanyl-D-alanine + UDP  (cytosol)
   Genes: g.31042.CDS.1199

9. glutamine synthetase (uaaGgla), EC 6.3.1.2, 6.3.5.-
   ATP + Ammonium + Undecaprenyl-diphospho-N-acetylmuramoyl-(N-acetylglucosamine)-L-alanyl-gamma-D-glutamyl-L-lysyl-D-alanyl-D-alanine → ADP + proton + hydrogenphosphate + Undecaprenyl-diphospho-N-acetylmuramoyl-(N-acetylglucosamine)-L-alanyl-D-isoglutaminyl-L-lysyl-D-alanyl-D-alanine  (cytosol)
   Genes: g.31042.CDS.1402

10. phospho-N-acetylmuramoyl-pentapeptide-transferase (meso-2,6-diaminopimelate), EC 2.7.8.13
   Undecaprenyl phosphate + UDP-N-acetylmuramoyl-L-alanyl-D-glutamyl-meso-2,6-diaminopimeloyl-D-alanyl-D-alanine → Undecaprenyl-diphospho-N-acetylmuramoyl-L-alanyl-D-glutamyl-meso-2,6-diaminopimeloyl-D-alanyl-D-alanine + UMP  (cytosol)
   Genes: g.31042.CDS.1332

11. UDP-N-acetylglucosamine-N-acetylmuramyl-(pentapeptide)pyrophosphoryl-undecaprenol N-acetylglucosamine transferase, EC 2.4.1.227
   UDP-N-acetyl-alpha-D-glucosamine(2-) + Undecaprenyl-diphospho-N-acetylmuramoyl-L-alanyl-D-glutamyl-meso-2,6-diaminopimeloyl-D-alanyl-D-alanine → proton + Undecaprenyl-diphospho-N-acetylmuramoyl-(N-acetylglucosamine)-L-ala-D-glu-meso-2,6-diaminopimeloyl-D-ala-D-ala + UDP  (cytosol)
   Genes: g.31042.CDS.1199

12. glutamine synthetase (uaagmda), EC 6.3.1.2
   ATP + Ammonium + Undecaprenyl-diphospho-N-acetylmuramoyl-(N-acetylglucosamine)-L-ala-D-glu-meso-2,6-diaminopimeloyl-D-ala-D-ala → ADP + proton + hydrogenphosphate + Undecaprenyl-diphospho-N-acetylmuramoyl-(N-acetylglucosamine)-L-alanyl-D-glutaminyl-meso-2,6-diaminopimeloyl-D-alanyl-D-alanine  (cytosol)
   Genes: g.31042.CDS.1402

13. Peptidoglycan subunit synthesis
   Peptidoglycan polymer (n-1 subunits) + proton + Undecaprenyl-diphospho-N-acetylmuramoyl-(N-acetylglucosamine)-L-ala-D-glu-meso-2,6-diaminopimeloyl-D-ala-D-ala → Peptidoglycan polymer (n subunits) + carbon dioxide + Undecaprenyl diphosphate  (cytosol)
   Genes: g.31042.CDS.1006 or g.31042.CDS.1401

14. undecaprenyl-diphosphatase
   Water + Undecaprenyl diphosphate → proton + hydrogenphosphate + Undecaprenyl phosphate  (cytosol)
   Genes: g.31042.CDS.2038

15. Teichoic acid glucose substituted export
   Peptidoglycan polymer (n-1 subunits) + Prenol-45n teichoic acid-glucose substituted ⇌ glycerol teichoic acid (n=45), linked, glucose substituted + Undecaprenyl phosphate  (cytosol)
   Genes: (g.31042.CDS.1962 or g.31042.CDS.2057 or g.31042.CDS.365) and (g.31042.CDS.2348 or g.31042.CDS.97)

16. Teichoic acid unsubstituted export
   Peptidoglycan polymer (n-1 subunits) + Prenol-45n teichoic acid ⇌ glycerol teichoic acid (n=45), linked, unsubstituted + Undecaprenyl phosphate  (cytosol)
   Genes: (g.31042.CDS.365 or g.31042.CDS.2057 or g.31042.CDS.1962) and (g.31042.CDS.2348 or g.31042.CDS.97)

17. Polyglycerol-phosphate alpha-glucosyltransferase
   Prenol-45n teichoic acid + 45 UDPglucose ⇌ 45 proton + Prenol-45n teichoic acid-glucose substituted + 45 UDP  (cytosol)
   Genes: g.31042.CDS.2168 or g.31042.CDS.2332

18. Ethanolamine ammonia-lyase, EC 4.3.1.7
   Ethanolamine → acetaldehyde + Ammonium  (cytosol)
   Genes: g.31042.CDS.600

19. Ethanolamine phosphorylase
   Ethanolamine + hydrogenphosphate → (2-Aminoethyl)phosphonate + Hydrogen peroxide  (cytosol)
   Genes: g.31042.CDS.769

20. glucosamine-1-phosphate N-acetyltransferase, EC 2.3.1.157, 2.3.1.4
   Acetyl-CoA + D-Glucosamine 1-phosphate → N-Acetyl-D-glucosamine 1-phosphate + Coenzyme A + proton  (cytosol)
   Genes: 1194526.3.peg.2166

21. glutamine synthetase (uaaAgld), EC 6.3.1.2
   ATP + Ammonium + Undecaprenyl-diphospho-N-acetylmuramoyl-(N-acetylglucosamine)-L-alanyl-D-glutamyl-L-lysyl-D-alanyl-D-alanine → ADP + proton + hydrogenphosphate + Undecaprenyl-diphospho-N-acetylmuramoyl-(N-acetylglucosamine)-L-alanyl-D-glutaminyl-L-lysyl-D-alanyl-D-alanine  (cytosol)
   Genes: g.31042.CDS.1402

22. Hexadecanoyl(palmitoyl)-glycerol-3-phosphate O-acyltransferase
   Glycerol 3-phosphate + fa6coa,Iso-C16:0 CoA Isohexadecanoyl-CoA ⇌ 1-hexadecanoyl-sn-glycerol 3-phosphate + Coenzyme A  (cytosol)
   Genes: g.31042.CDS.1111 and g.31042.CDS.1435

23. isoheptadecanoyl-UDP-glucosyltransferase (monoglucosyl)
   1,2-Diisoheptadecanoyl-sn-glycerol + UDPglucose ⇌ proton + Monoglucosyl-1,2 diisoheptadecanoylglycerol + UDP  (cytosol)
   Genes: g.31042.CDS.1275

24. isoheptadecanoyl-UDP-glucosyltransferase (diglucosyl)
   Monoglucosyl-1,2 diisoheptadecanoylglycerol + UDPglucose ⇌ Diglucosyl-1,2 diisoheptadecanoylglycerol + proton + UDP  (cytosol)
   Genes: g.31042.CDS.1275

25. isoheptadecanoyl-lipoteichoic acid synthesis (n=24), linked, unsubstituted
   24 CDPglycerol + Diglucosyl-1,2 diisoheptadecanoylglycerol ⇌ 24 CMP + 24 proton + Isoheptadecanoyllipoteichoic acid (n=24), linked, unsubstituted  (cytosol)
   Genes: unknown gene

26. Isoheptadecanoyl-lipoteichoic acid synthesis n=24 linked glucose substituted
   Isoheptadecanoyllipoteichoic acid (n=24), linked, unsubstituted + 24 UDPglucose ⇌ 24 proton + Isoheptadecanoyllipoteichoic acid (n=24), linked, glucose substituted + 24 UDP  (cytosol)
   Genes: g.31042.CDS.2168 or g.31042.CDS.2332

27. Isoheptadecanoyl-lipoteichoic acid synthesis n=24 unlinked D-alanine substituted
   24 D-alanine + 24 ATP + Isoheptadecanoyllipoteichoic acid (n=24), linked, unsubstituted → 24 AMP + 24 Water + Isoheptadecanoyllipoteichoic acid (n=24), linked, D-alanine substituted + 24 Diphosphate  (cytosol)
   Genes: g.31042.CDS.1309

28. isoheptadecanoyl-lipoteichoic acid synthesis (n=24), linked, N-acetylglucosamine substituted
   Isoheptadecanoyllipoteichoic acid (n=24), linked, unsubstituted + 24 UDP-N-acetyl-alpha-D-glucosamine(2-) ⇌ 24 proton + Isoheptadecanoyllipoteichoic acid (n=24), linked, N-acetyl-D-glucosamine + 24 UDP  (cytosol)
   Genes: g.31042.CDS.1033

29. isopentadecanoyl-UDP-glucosyltransferase (monoglucosyl)
   1,2-Diisopentadecanoyl-sn-glycerol + UDPglucose ⇌ proton + Monoglucosyl-1,2 diisopentadecanoylglycerol + UDP  (cytosol)
   Genes: g.31042.CDS.1275

30. isopentadecanoyl-UDP-glucosyltransferase (diglucosyl)
   Monoglucosyl-1,2 diisopentadecanoylglycerol + UDPglucose ⇌ Diglucosyl-1,2 diisopentadecanoylglycerol + proton + UDP  (cytosol)
   Genes: g.31042.CDS.1275

31. isotetradecanoyl-UDP-glucosyltransferase (monoglucosyl)
   1,2-Diisotetradecanoyl-sn-glycerol + UDPglucose ⇌ proton + Monoglucosyl-1,2 diisotetradecanoylglycerol + UDP  (cytosol)
   Genes: g.31042.CDS.1275

32. isotetradecanoyl-UDP-glucosyltransferase (diglucosyl)
   Monoglucosyl-1,2 diisotetradecanoylglycerol + UDPglucose ⇌ Diglucosyl-1,2 diisotetradecanoylglycerol + proton + UDP  (cytosol)
   Genes: g.31042.CDS.1275

33. isohexadecanoyl-UDP-glucosyltransferase (monoglucosyl)
   1,2-Diisohexadecanoyl-sn-glycerol + UDPglucose ⇌ proton + Monoglucosyl-1,2 diisohexadecanoylglycerol + UDP  (cytosol)
   Genes: g.31042.CDS.1275

34. isohexadecanoyl-UDP-glucosyltransferase (diglucosyl)
   Monoglucosyl-1,2 diisohexadecanoylglycerol + UDPglucose ⇌ Diglucosyl-1,2 diisohexadecanoylglycerol + proton + UDP  (cytosol)
   Genes: g.31042.CDS.1275

35. Myristoyl-UDP-glucosyltransferase monoglucosyl
   1,2-Diacyl-sn-glycerol (ditetradecanoyl, n-C14:0) + UDPglucose ⇌ proton + Monoglucosyl-1,2 dimyristoylglycerol + UDP  (cytosol)
   Genes: g.31042.CDS.1275

36. Myristoyl-UDP-glucosyltransferase diglucosyl
   Monoglucosyl-1,2 dimyristoylglycerol + UDPglucose ⇌ Diglucosyl-1,2 dimyristoylglycerol + proton + UDP  (cytosol)
   Genes: g.31042.CDS.1275

37. phosphoglucosamine mutase, EC 5.4.2.10
   D-Glucosamine 1-phosphate ⇌ D-Glucosamine 6-phosphate  (cytosol)
   Genes: 1194526.3.peg.410 or 1194526.3.peg.736

38. Palmitoyl-UDP-glucosyltransferase monoglucosyl
   1,2-Diacyl-sn-glycerol (dihexadecanoyl, n-C16:0) + UDPglucose ⇌ proton + Monoglucosyl-1,2 dipalmitoylglycerol + UDP  (cytosol)
   Genes: g.31042.CDS.1275

39. Palmitoyl-UDP-glucosyltransferase diglucosyl
   Monoglucosyl-1,2 dipalmitoylglycerol + UDPglucose ⇌ Diglucosyl-1,2 dipalmitoylglycerol + proton + UDP  (cytosol)
   Genes: g.31042.CDS.1275

40. Stearoyl-glycerol-3-phosphate O-acyltransferase
   Glycerol 3-phosphate + Stearoyl-CoA (n-C18:0CoA) → 1-octadecanoyl-sn-glycerol 3-phosphate + Coenzyme A  (cytosol)
   Genes: g.31042.CDS.1111 and g.31042.CDS.1435

41. Stearoyl-UDP-glucosyltransferase monoglucosyl
   1,2-Diacyl-sn-glycerol (dioctadecanoyl, n-C18:0) + UDPglucose → proton + Monoglucosyl-1,2 distearoylglycerol + UDP  (cytosol)
   Genes: g.31042.CDS.1275

42. Stearoyl-UDP-glucosyltransferase diglucosyl
   Monoglucosyl-1,2 distearoylglycerol + UDPglucose → Diglucosyl-1,2 distearoylglycerol + proton + UDP  (cytosol)
   Genes: g.31042.CDS.1275

43. stearoyl-lipoteichoic acid synthesis (n=24), linked, unsubstituted
   24 CDPglycerol + Diglucosyl-1,2 distearoylglycerol ⇌ 24 CMP + 24 proton + Stearoyllipoteichoic acid (n=24), linked, unsubstituted  (cytosol)
   Genes: unknown gene

44. Stearoyl-lipoteichoic acsd synthesis n=24 linked glucose substituted
   Stearoyllipoteichoic acid (n=24), linked, unsubstituted + 24 UDPglucose ⇌ 24 proton + Stearoyllipoteichoic acid (n=24), linked, glucose substituted + 24 UDP  (cytosol)
   Genes: g.31042.CDS.2332 or g.31042.CDS.2168

45. Stearoyl-lipoteichoic acid synthesis n=24 unlinked D-alanine substituted
   24 D-alanine + 24 ATP + Stearoyllipoteichoic acid (n=24), linked, unsubstituted → 24 AMP + 24 Water + 24 Diphosphate + Stearoyllipoteichoic acid (n=24), linked, D-alanine substituted  (cytosol)
   Genes: g.31042.CDS.1309

46. stearoyl-lipoteichoic acid synthesis (n=24), linked, N-acetylglucosamine substituted
   Stearoyllipoteichoic acid (n=24), linked, unsubstituted + 24 UDP-N-acetyl-alpha-D-glucosamine(2-) ⇌ 24 proton + Stearoyllipoteichoic acid (n=24), linked, N-acetyl-D-glucosamine + 24 UDP  (cytosol)
   Genes: g.31042.CDS.1033

47. Tetradecanoyl-CoA(myristoyl)-glycerol-3-phosphate O-acyltransferase
   Glycerol 3-phosphate + Tetradecanoyl-CoA (n-C14:0CoA) ⇌ 1-tetradecanoyl-sn-glycerol 3-phosphate + Coenzyme A  (cytosol)
   Genes: g.31042.CDS.1435 and g.31042.CDS.1111

48. anteisoheptadecanoyl-lipoteichoic acid synthesis (n=24), linked, unsubstituted
   24 CDPglycerol + Diglucosyl-1,2 dianteisoheptadecanoylglycerol ⇌ Anteisoheptadecanoyllipoteichoic acid (n=24), linked, unsubstituted + 24 CMP + 24 proton  (cytosol)
   Genes: unknown gene

49. Anteisoheptadecanoyl-lipoteichoic acid synthesis n=24 linked glucose substituted
   Anteisoheptadecanoyllipoteichoic acid (n=24), linked, unsubstituted + 24 UDPglucose ⇌ Anteisoheptadecanoyllipoteichoic acid (n=24), linked, glucose substituted + 24 proton + 24 UDP  (cytosol)
   Genes: g.31042.CDS.2332 or g.31042.CDS.2168

50. Anteisoheptadecanoyl-lipoteichoic acid synthesis n=24 unlinked D-alanine substituted
   Anteisoheptadecanoyllipoteichoic acid (n=24), linked, unsubstituted + 24 D-alanine + 24 ATP → Anteisoheptadecanoyllipoteichoic acid (n=24), linked, D-alanine substituted + 24 AMP + 24 Water + 24 Diphosphate  (cytosol)
   Genes: g.31042.CDS.1309

51. anteisoheptadecanoyl-lipoteichoic acid synthesis (n=24), linked, N-acetylglucosamine substituted
   Anteisoheptadecanoyllipoteichoic acid (n=24), linked, unsubstituted + 24 UDP-N-acetyl-alpha-D-glucosamine(2-) ⇌ Anteisoheptadecanoyllipoteichoic acid (n=24), linked, N-acetyl-D-glucosamine + 24 proton + 24 UDP  (cytosol)
   Genes: g.31042.CDS.1033

52. Myristoyl-lipoteichoic acid synthesis n=24 linked glucose substituted
   Myristoyllipoteichoic acid (n=24), linked, unsubstituted + 24 UDPglucose ⇌ 24 proton + Myristoyllipoteichoic acid (n=24), linked, glucose substituted + 24 UDP  (cytosol)
   Genes: g.31042.CDS.2332 or g.31042.CDS.2168

53. Palmitoyl-lipoteichoic acid synthesis n=24 linked glucose substituted
   Palmitoyllipoteichoic acid (n=24), linked, unsubstituted + 24 UDPglucose ⇌ 24 proton + Palmitoyllipoteichoic acid (n=24), linked, glucose substituted + 24 UDP  (cytosol)
   Genes: g.31042.CDS.2332 or g.31042.CDS.2168

54. Anteisopentadecanoyl-lipoteichoic acid synthesis n=24 linked glucose substituted
   Anteisopentadecanoyllipoteichoic acid (n=24), linked, unsubstituted + 24 UDPglucose ⇌ Anteisopentadecanoyllipoteichoic acid (n=24), linked, glucose substituted + 24 proton + 24 UDP  (cytosol)
   Genes: g.31042.CDS.2332 or g.31042.CDS.2168

55. Isotetradecanoyl-lipoteichoic acid synthesis n=24 linked glucose substituted
   Isotetradecanoyllipoteichoic acid (n=24), linked, unsubstituted + 24 UDPglucose ⇌ 24 proton + Isotetradecanoyllipoteichoic acid (n=24), linked, glucose substituted + 24 UDP  (cytosol)
   Genes: g.31042.CDS.2168 or g.31042.CDS.2332

56. Isopentadecanoyl-lipoteichoic acid synthesis n=24 linked glucose substituted
   Isopentadecanoyllipoteichoic acid (n=24), linked, unsubstituted + 24 UDPglucose ⇌ 24 proton + Isopentadecanoyllipoteichoic acid (n=24), linked, glucose substituted + 24 UDP  (cytosol)
   Genes: g.31042.CDS.2168 or g.31042.CDS.2332

57. Isohexadecanoyl-lipoteichoic acid synthesis n=24 linked glucose substituted
   Isohexadecanoyllipoteichoic acid (n=24), linked, unsubstituted + 24 UDPglucose ⇌ 24 proton + Isohexadecanoyllipoteichoic acid (n=24), linked, glucose substituted + 24 UDP  (cytosol)
   Genes: g.31042.CDS.2168 or g.31042.CDS.2332

58. Myristoyl-lipoteichoic acid synthesis n=24 unlinked D-alanine substituted
   24 D-alanine + 24 ATP + Myristoyllipoteichoic acid (n=24), linked, unsubstituted → 24 AMP + 24 Water + Myristoyllipoteichoic acid (n=24), linked, D-alanine substituted + 24 Diphosphate  (cytosol)
   Genes: g.31042.CDS.1309

59. Palmitoyl-lipoteichoic acid synthesis n=24 unlinked D-alanine substituted
   24 D-alanine + 24 ATP + Palmitoyllipoteichoic acid (n=24), linked, unsubstituted → 24 AMP + 24 Water + Palmitoyllipoteichoic acid (n=24), linked, D-alanine substituted + 24 Diphosphate  (cytosol)
   Genes: g.31042.CDS.1309

60. Anteisopentadecanoyl-lipoteichoic acid synthesis n=24 unlinked D-alanine substituted
   Anteisopentadecanoyllipoteichoic acid (n=24), linked, unsubstituted + 24 D-alanine + 24 ATP → Anteisopentadecanoyllipoteichoic acid (n=24), linked, D-alanine substituted + 24 AMP + 24 Water + 24 Diphosphate  (cytosol)
   Genes: g.31042.CDS.1309

61. Isotetradecanoyl-lipoteichoic acid synthesis n=24 unlinked D-alanine substituted
   24 D-alanine + 24 ATP + Isotetradecanoyllipoteichoic acid (n=24), linked, unsubstituted → 24 AMP + 24 Water + Isotetradecanoyllipoteichoic acid (n=24), linked, D-alanine substituted + 24 Diphosphate  (cytosol)
   Genes: g.31042.CDS.1309

62. Isopentadecanoyl-lipoteichoic acid synthesis n=24 unlinked D-alanine substituted
   24 D-alanine + 24 ATP + Isopentadecanoyllipoteichoic acid (n=24), linked, unsubstituted → 24 AMP + 24 Water + Isopentadecanoyllipoteichoic acid (n=24), linked, D-alanine substituted + 24 Diphosphate  (cytosol)
   Genes: g.31042.CDS.1309

63. Isohexadecanoyl-lipoteichoic acid synthesis n=24 unlinked D-alanine substituted
   24 D-alanine + 24 ATP + Isohexadecanoyllipoteichoic acid (n=24), linked, unsubstituted → 24 AMP + 24 Water + Isohexadecanoyllipoteichoic acid (n=24), linked, D-alanine substituted + 24 Diphosphate  (cytosol)
   Genes: g.31042.CDS.1309

64. myristoyl-lipoteichoic acid synthesis (n=24), linked, N-acetylglucosamine substituted
   Myristoyllipoteichoic acid (n=24), linked, unsubstituted + 24 UDP-N-acetyl-alpha-D-glucosamine(2-) ⇌ 24 proton + Myristoyllipoteichoic acid (n=24), linked, N-acetyl-D-glucosamine + 24 UDP  (cytosol)
   Genes: g.31042.CDS.1033

65. palmitoyl-lipoteichoic acid synthesis (n=24), linked, N-acetylglucosamine substituted
   Palmitoyllipoteichoic acid (n=24), linked, unsubstituted + 24 UDP-N-acetyl-alpha-D-glucosamine(2-) ⇌ 24 proton + Palmitoyllipoteichoic acid (n=24), linked, N-acetyl-D-glucosamine + 24 UDP  (cytosol)
   Genes: g.31042.CDS.1033

66. anteisopentadecanoyl-lipoteichoic acid synthesis (n=24), linked, N-acetylglucosamine substituted
   Anteisopentadecanoyllipoteichoic acid (n=24), linked, unsubstituted + 24 UDP-N-acetyl-alpha-D-glucosamine(2-) ⇌ Anteisopentadecanoyllipoteichoic acid (n=24), linked, N-acetyl-D-glucosamine + 24 proton + 24 UDP  (cytosol)
   Genes: g.31042.CDS.1033

67. isotetradecanoyl-lipoteichoic acid synthesis (n=24), linked, N-acetylglucosamine substituted
   Isotetradecanoyllipoteichoic acid (n=24), linked, unsubstituted + 24 UDP-N-acetyl-alpha-D-glucosamine(2-) ⇌ 24 proton + Isotetradecanoyllipoteichoic acid (n=24), linked, N-acetyl-D-glucosamine + 24 UDP  (cytosol)
   Genes: g.31042.CDS.1033

68. isopentadecanoyl-lipoteichoic acid synthesis (n=24), linked, N-acetylglucosamine substituted
   Isopentadecanoyllipoteichoic acid (n=24), linked, unsubstituted + 24 UDP-N-acetyl-alpha-D-glucosamine(2-) ⇌ 24 proton + Isopentadecanoyllipoteichoic acid (n=24), linked, N-acetyl-D-glucosamine + 24 UDP  (cytosol)
   Genes: g.31042.CDS.1033

69. isohexadecanoyl-lipoteichoic acid synthesis (n=24), linked, N-acetylglucosamine substituted
   Isohexadecanoyllipoteichoic acid (n=24), linked, unsubstituted + 24 UDP-N-acetyl-alpha-D-glucosamine(2-) ⇌ 24 proton + Isohexadecanoyllipoteichoic acid (n=24), linked, N-acetyl-D-glucosamine + 24 UDP  (cytosol)
   Genes: g.31042.CDS.1033

70. UDP-N-acetylenolpyruvoylglucosamine reductase, EC 1.3.1.98
   proton + Nicotinamide adenine dinucleotide phosphate - reduced + UDP-N-acetyl-3-O-(1-carboxyvinyl)-D-glucosamine → Nicotinamide adenine dinucleotide phosphate + UDP-N-acetylmuramate  (cytosol)
   Genes: g.31042.CDS.1840

71. UDP-N-acetylmuramoyl-L-alanine synthetase, EC 6.3.2.8
   L-alanine + ATP + UDP-N-acetylmuramate → ADP + proton + hydrogenphosphate + UDP-N-acetylmuramoyl-L-alanine  (cytosol)
   Genes: g.31042.CDS.1752

72. UDP-N-acetylmuramoyl-L-alanyl-D-glutamate synthetase, EC 6.3.2.9
   ATP + D-Glutamate + UDP-N-acetylmuramoyl-L-alanine → ADP + proton + hydrogenphosphate + UDP-N-acetylmuramoyl-L-alanyl-D-glutamate  (cytosol)
   Genes: g.31042.CDS.1013

73. UDP-N-acetylmuramoyl-L-alanyl-D-glutamyl-meso-2,6-diaminopimelate synthetase, EC 6.3.2.13
   meso-2,6-Diaminoheptanedioate + ATP + UDP-N-acetylmuramoyl-L-alanyl-D-glutamate → ADP + proton + hydrogenphosphate + UDP-N-acetylmuramoyl-L-alanyl-D-gamma-glutamyl-meso-2,6-diaminopimelate  (cytosol)
   Genes: unknown gene

74. UDP-N-acetylmuramoyl-L-alanyl-D-glutamyl-meso-2,6-diaminopimeloyl-D-alanyl-D-alanine synthetase, EC 6.3.2.10
   D-Alanyl-D-alanine + ATP + UDP-N-acetylmuramoyl-L-alanyl-D-gamma-glutamyl-meso-2,6-diaminopimelate → ADP + proton + hydrogenphosphate + UDP-N-acetylmuramoyl-L-alanyl-D-glutamyl-meso-2,6-diaminopimeloyl-D-alanyl-D-alanine  (cytosol)
   Genes: g.31042.CDS.2026 or g.31042.CDS.345 or g.31042.CDS.1982

75. Undecaprenyl diphosphate synthase, EC 2.5.1, 2.5.1.31, 2.5.1.
   Farnesyl diphosphate + 8 Isopentenyl diphosphate → 8 Diphosphate + Undecaprenyl diphosphate  (cytosol)
   Genes: unknown gene

76. URFGTT, EC 2.1.1.163, 2.1.1.201
   2-Octaprenyl-6-methoxy-1,4-benzoquinone + S-Adenosyl-L-methionine → 2-Octaprenyl-3-methyl-6-methoxy-1,4-benzoquinone + S-Adenosyl-L-homocysteine + proton  (cytosol)
   Genes: g.31042.CDS.196 or g.31042.CDS.2220

Subsystem: Cell wall biosynthesis